One subsystem of output (mishakula-group/BioEMMA_article), a genome-scale metabolic model of an organism or community that the file does not name: 5 reactions and 4 genes.

- H2O + L-Glutamine + PRPP → PPi + H+ + L-Glutamate + 5-Phosphoribosylamine in the cytosol. 5-phosphoribosylamine:diphosphate phospho-alpha-D-ribosyltransferase (glutamate-amidating) (EC 2.4.2.14), encoded by BJKHBEAE_00992.
- ATP + Glycine + 5-Phosphoribosylamine → Phosphate + H+ + ADP + GAR in the cytosol. 5-Phospho-D-ribosylamine:glycine ligase (ADP-forming) (EC 6.3.4.13), encoded by BJKHBEAE_04076.
- ATP + Formate + GAR → Phosphate + H+ + ADP + N-Formyl-GAR in the cytosol. glycinamide ribonucleotide transformylase (EC 6.3.1.21), encoded by BJKHBEAE_00140.
- H2O + ATP + L-Glutamine + N-Formyl-GAR → Phosphate + H+ + ADP + L-Glutamate + 5'-Phosphoribosylformylglycinamidine in the cytosol. 5'-Phosphoribosylformylglycinamide:L-glutamine amido-ligase (ADP-forming) (EC 6.3.5.3), no gene assigned.
- ATP + 5'-Phosphoribosylformylglycinamidine → Phosphate + H+ + ADP + AIR in the cytosol. 2-(Formamido)-N1-(5-phosphoribosyl)acetamidine cyclo-ligase (ADP-forming) (EC 6.3.3.1), encoded by BJKHBEAE_01206.

Subsystem: 5-aminoimidazole ribonucleotide biosynthesis II